Pathway: Sulfur cycle - Fundicoccus culcitae
KEGG pathway fct01320
Organism: Fundicoccus culcitae (Prokaryotes > Bacteria > Bacilli > Fundicoccus)
The steps and any description are KEGG's general ones. This genome's genes are matched to them by orthology.
Class: Pathway map

Sulfur is one of the six most common chemical elements CHNOPS that constitute living organisms. This map shows a biogeochemical cycle of sulfur compounds and how different microorganisms are responsible for chemical transformations under different environments including atmospheric, hydrospheric and lithospheric environments. Details of chemical reactions and responsible enzymes are shown in map00920 for Sulfur metabolism. Here chemical transformations are represented by KEGG modules, including sulfur reduction from elemental sulfur to hydrogen sulfide by sulfur-reducing bacteria and archaea, sulfide oxidation from hydrogen sulfide to elemental sulfur by sulfur-oxidizing phototrophs, sulfur oxidataion from thiosulfate to sulfate by sulfur-oxidizing chemotrophs, dissimilatory sulfate reduction by sulfate-reducing bacteria and archaea, and assimilatory sulfate reduction by both prokaryotes and eukaryotes excluding animals.

## Reactions
- Hydrogen sulfide => L-Cysteine. O-Acetyl-L-serine + Hydrogen sulfide <=> L-Cysteine + Acetate (R00897, EC 2.5.1.47). Catalysed by cysteine synthase: cysK (NRE15_10810).

## Modules complete in this genome
- Cysteine biosynthesis, serine => cysteine (M00021)
